Path2Models BMID000000141021: Glyoxylate and dicarboxylate metabolism
Organism: Borrelia afzelii (strain PKo)
4 reactions and 3 genes.
The model assigns no subsystems; reactions are grouped by the KEGG pathway of their KEGG reaction, so a group may be only a fragment of its pathway. Arrows are two-way because the pipeline did not curate directions.

reaction | equation | compartment | EC | gene rule | PMID
MNXR341_i: Acetyl-CoA:acetyl-CoA C-acetyltransferase | CoA + acetoacetyl-CoA(4-) <=> 2 acetyl-CoA(4-) | intracellular | 2.3.1.16, 2.3.1.9 | BAPKO_0110 | -
MNXR4193_i: 2-Phosphoglycolate phosphohydrolase | H2O + 2-phosphonatoglycolate(3-) <=> glycolate + phosphate | intracellular | 3.1.3.18 | BAPKO_0720 | -
MNXR2619_i: 5,10-Methylenetetrahydrofolate:glycine hydroxymethyltransferase | (6R)-5,10-methylenetetrahydrofolate + H2O + glycine <=> L-serine + (6S)-5,6,7,8-tetrahydrofolate | intracellular | 2.1.2.1 | BAPKO_0634 | -
MNXR5465_i: L-Serine:glyoxylate aminotransferase | L-serine + glyoxylate <=> glycine + 3-hydroxypyruvate | intracellular | 2.6.1.45 | BAPKO_0634 | -

Genes: BAPKO_0110, BAPKO_0634, BAPKO_0720